Arginine and proline metabolism in an organism or community that the file does not name
Subsystem of target_model_Cluster16_nrps (kaist-sbml/gem), a genome-scale metabolic model of an organism or community that the file does not name. It holds 3 reactions and 2 genes.

1. 4-Guanidinobutanamide amidohydrolase
   H2O + 4-guanidiniumylbutanamide(1+) ⇌ Ammonium + 4-guanidinobutanoic acid zwitterion  (cytoplasm)
   Genes: XNR_RS08575

2. N4-Acetylaminobutanal:NAD+ oxidoreductase
   NADH + 4-acetamidobutanoate + 2 H+ ⇌ H2O + NAD+ + 4-acetamidobutanal  (cytoplasm)
   Genes: XNR_RS19840

3. 4-Aminobutyraldehyde:NAD+ oxidoreductase
   NADP+ + H2O + 4-Aminobutanal ⇌ NADPH + 4-Aminobutanoate + 2 H+  (cytoplasm)
   Genes: XNR_RS19840

Genes: XNR_RS08575, XNR_RS19840